KBase model GCF_001941805.1, a genome-scale metabolic model of Acinetobacter junii: subsystems with one or two reactions
The model file names no subsystems; reactions are grouped by the subsystem or pathway that their identifiers have in BiGG, VMH, KEGG or MetaCyc, so a group may be only a fragment of its pathway.

Biosynthesis of siderophore group nonribosomal peptides
1. Isochorismate pyruvate-hydrolase (rxn02177_c0), EC 3.3.2.1
   H2O + Isochorismate -> Pyruvate + 2,3-Dihydroxy-2,3-dihydrobenzoate  (cytosol)
   Genes: BVL33_RS02295

Cysteine Metabolism
1. Sulfate adenyltransferase (rxn09240_c0)
   H2O + ATP + GTP + Sulfate <-> Phosphate + PPi + GDP + H+ + APS  (cytosol)
   Genes: BVL33_RS07245 and BVL33_RS07240
2. O3-acetyl-L-serine:thiosulfate 2-amino-2-carboxyethyltransferase (reducing, L-cysteine-forming) (rxn05733_c0), EC 2.5.1.47, 2.5.1.49
   H2S2O3 + O-Acetyl-L-serine + trdrd -> Acetate + H+ + Sulfite + L-Cysteine + trdox  (cytosol)
   Genes: BVL33_RS00240

Pentose and glucuronate interconversions
1. UTP:alpha-D-glucose-1-phosphate uridylyltransferase (rxn00213_c0), EC 2.7.7.9
   UTP + Glucose-1-phosphate <-> PPi + UDP-glucose  (cytosol)
   Genes: BVL33_RS00885
2. UDP-glucose:NAD+ 6-oxidoreductase (rxn00211_c0), EC 1.1.1.22
   H2O + 2 NAD + UDP-glucose <-> 2 NADH + 3 H+ + UDPglucuronate  (cytosol)
   Genes: BVL33_RS03805

glycerol-3-phosphate to cytochrome bo oxidase electron transfer
1. sn-glycerol 3-phosphate:ubiquinone-8 oxidoreductase (rxn08556_c0), EC 1.1.5.3, 1.1.99.5
   Glycerol-3-phosphate + Ubiquinone-8 -> Glycerone-phosphate + Ubiquinol-8  (cytosol)
   Genes: BVL33_RS13220
2. anaerobic glycerol-3-phosphate dehydrogenase (rxn08558_c0), EC 1.1.5.3, 1.1.99.5
   Glycerol-3-phosphate + 2-Demethylmenaquinone 8 -> Glycerone-phosphate + 2-Demethylmenaquinol 8  (cytosol)
   Genes: BVL33_RS13220

superpathway of (Kdo)2-lipid A biosynthesis
1. D-arabinose-5-phosphate aldose-ketose-isomerase (rxn01117_c0), EC 5.3.1.13
   D-Arabinose5-phosphate <-> D-Ribulose5-phosphate  (cytosol)
   Genes: BVL33_RS07290

(aminomethyl)phosphonate degradation
1. diphosphate phosphohydrolase (rxn00001_c0), EC 3.6.1.1
   H2O + PPi -> 2 Phosphate + H+  (cytosol)
   Genes: BVL33_RS00085

Polycyclic aromatic hydrocarbon degradation
1. 1-hydroxy-2-naphthoate,NADH:oxygen oxidoreductase (2-hydroxylating, decarboxylating) (rxn03906_c0), EC 1.14.13.1, 1.14.13.135
   NADH + O2 + 2 H+ + 1-Hydroxy-2-naphthoate -> H2O + NAD + CO2 + 1,2-Naphthalenediol  (cytosol)
   Genes: BVL33_RS08235

Inositol phosphate metabolism
1. 1D-myo-Inositol 1-phosphate phosphohydrolase (rxn00881_c0), EC 3.1.3.25
   H2O + Inositol 1-phosphate -> Phosphate + L-Inositol  (cytosol)
   Genes: BVL33_RS03245
2. 1D-myo-Inositol 4-phosphate phosphohydrolase (rxn00882_c0), EC 3.1.3.25
   H2O + Inositol 4-phosphate -> Phosphate + L-Inositol  (cytosol)
   Genes: BVL33_RS03245

Purine and Pyrimidine Biosynthesis
1. dihydroorotic acid (menaquinone-8) (rxn08336_c0), EC 1.3.3.1
   S-Dihydroorotate + Menaquinone 8 -> Orotate + Menaquinol 8  (cytosol)
   Genes: BVL33_RS11610

Methane metabolism
1. D-Fructose-1,6-bisphosphate 1-phosphohydrolase (rxn00549_c0), EC 3.1.3.11
   H2O + D-fructose-1,6-bisphosphate <-> Phosphate + D-fructose-6-phosphate  (cytosol)
   Genes: BVL33_RS06865
2. D-fructose-1,6-bisphosphate D-glyceraldehyde-3-phosphate-lyase (glycerone-phosphate-forming) (rxn00786_c0), EC 4.1.2.13
   D-fructose-1,6-bisphosphate <-> Glycerone-phosphate + Glyceraldehyde3-phosphate  (cytosol)
   Genes: BVL33_RS10590

glycerol degradation I
1. glycerol transport in/out via diffusion reversible (rxn05581_c0)
   Glycerol [cytosol] <-> Glycerol [extracellular space]
   Genes: BVL33_RS00030

Butirosin and neomycin biosynthesis
1. FMNH2:NAD+ oxidoreductase (rxn03974_c0), EC 1.5.1.-, 1.5.1.29, 1.5.1.39
   NADH + FMN + 2 H+ -> NAD + FMNH2  (cytosol)
   Genes: BVL33_RS02310

catechol degradation to beta-ketoadipate
1. 2,5-Dihydro-5-oxofuran-2-acetate lyase (decyclizing) (rxn02782_c0), EC 5.5.1.1
   Muconolactone <-> H+ + cis,cis-Muconate  (cytosol)
   Genes: BVL33_RS09945
2. 5-oxo-2,5-dihydrofuran-2-acetate delta3-delat2-isomerase (rxn02971_c0), EC 5.3.3.4
   Muconolactone <-> 3-oxoadipate-enol-lactone  (cytosol)
   Genes: BVL33_RS09950

superpathway of phospholipid biosynthesis I (bacteria)
1. acyl-CoA:sn-glycerol-3-phosphate 1-O-acyltransferase (rxn10204_c0), EC 2.3.1.15
   Glycerol-3-phosphate + strcoa -> CoA + 1-octadecanoyl-sn-glycerol 3-phosphate  (cytosol)
   Genes: BVL33_RS03325

Carbon fixation in photosynthetic organisms
1. Sedoheptulose 1,7-bisphosphate D-glyceraldehyde-3-phosphate-lyase (rxn01334_c0), EC 4.1.2.-, 4.1.2.13
   Sedoheptulose 1,7-bisphosphate <-> Glycerone-phosphate + D-Erythrose4-phosphate  (cytosol)
   Genes: BVL33_RS10590
2. D-Fructose 6-phosphate:D-glyceraldehyde-3-phosphate glycolaldehyde transferase (rxn00785_c0), EC 2.2.1.1
   D-fructose-6-phosphate + Glyceraldehyde3-phosphate <-> D-Xylulose5-phosphate + D-Erythrose4-phosphate  (cytosol)
   Genes: BVL33_RS08855

Peptidoglycan Metabolism
1. Undecaprenyl-diphospho-N-acetylmuramoyl-(N-acetylglucosamine)- (rxn03406_c0), EC 6.3.1.2
   ATP + NH3 + Undecaprenyl-diphospho-N-acetylmuramoyl-(N-acetylglucosamine)-L-alanyl-D-glutamyl-L-lysyl-D-alanyl-D-alanine -> ADP + Phosphate + H+ + Undecaprenyl-diphospho-N-acetylmuramoyl-(N-acetylglucosamine)-L-alanyl-D-glutaminyl-L-lysyl-D-alanyl-D-alanine  (cytosol)
   Genes: BVL33_RS12475

Tyrosine metabolism
1. 5-Carboxymethyl-2-hydroxymuconate delta2,delta4-2-oxo,delta3-isomerase (rxn03040_c0), EC 5.3.3.10
   5-Carboxymethyl-2-hydroxymuconate <-> 5-Carboxy-2-oxohept-3-enedioate  (cytosol)
   Genes: BVL33_RS11965

superoxide radicals degradation
1. Superoxide:superoxide oxidoreductase (rxn00206_c0), EC 1.15.1.1
   2 H+ + 2 O2- -> O2 + H2O2  (cytosol)
   Genes: BVL33_RS10975 or BVL33_RS12425 or BVL33_RS03095

superpathway of chorismate metabolism
1. GTP 7,8-8,9-dihydrolase (rxn00299_c0), EC 3.5.4.16
   H2O + GTP -> Formate + H+ + 7,8-Dihydroneopterin 3'-triphosphate  (cytosol)
   Genes: BVL33_RS12515
2. 1,4-dihydroxy-2-naphthoate octaprenyltransferase (rxn08333_c0), EC 2.5.1.74
   1-4-Dihydroxy-2-naphthoate + Farnesylfarnesylgeraniol -> CO2 + PPi + 2-Demethylmenaquinol 8  (cytosol)

TCA cycle VII (acetate-producers)
1. FAD-dependent malate dehydrogenase (rxn08900_c0), EC 1.1.5.4, 1.1.99.16
   L-Malate + Ubiquinone-8 -> Oxaloacetate + Ubiquinol-8  (cytosol)
   Genes: BVL33_RS05175

Butanoate metabolism
1. Butanoyl-CoA:acetate CoA-transferase (rxn00875_c0), EC 2.8.3.8
   Acetate + Butyryl-CoA <-> Acetyl-CoA + Butyrate  (cytosol)
   Genes: BVL33_RS09785
2. Acetoacetate:CoA ligase (AMP-forming) (rxn00988_c0), EC 6.2.1.16
   ATP + CoA + Acetoacetate -> PPi + AMP + H+ + Acetoacetyl-CoA  (cytosol)
   Genes: (BVL33_RS15390 and BVL33_RS09810) or (BVL33_RS15390 and BVL33_RS09810 and BVL33_RS00100)

Galactose metabolism
1. UDPglucose 4-epimerase (rxn00214_c0), EC 5.1.3.2
   UDP-glucose <-> UDP-galactose  (cytosol)
   Genes: BVL33_RS09215 and BVL33_RS05585

Dioxin degradation
1. salicylate,NADH:oxygen oxidoreductase (1-hydroxylating, decarboxylating) (rxn00589_c0), EC 1.14.13.1
   NADH + O2 + 2 H+ + SALC -> H2O + NAD + CO2 + Catechol  (cytosol)
   Genes: BVL33_RS08235

Oxidoreduction of electron transfer metabolites
1. NADH dehydrogenase (ubiquinone-8 & 3.5 protons) (rxn10122_c0), EC 1.6.5.3
   NADH [cytosol] + 4.5 H+ [cytosol] + Ubiquinone-8 [cytosol] <-> NAD [cytosol] + 3.5 H+ [extracellular space] + Ubiquinol-8 [cytosol]
   Genes: BVL33_RS05330 and BVL33_RS05320 and BVL33_RS05280 and BVL33_RS05285 and BVL33_RS05305 and BVL33_RS05300 and BVL33_RS05310 and BVL33_RS05335 and BVL33_RS05295 and BVL33_RS05315 and BVL33_RS05325 and BVL33_RS05290 and BVL33_RS05340

rubber biosynthesis
1. Farnesyl diphosphate:Isopentenyl diphosphate farnesyl cistransferase (rxn03843_c0), EC 2.5.1.-
   Isopentenyldiphosphate + Farnesyldiphosphate -> PPi + H+ + trans,trans,cis-Geranylgeranyl diphosphate  (cytosol)
   Genes: BVL33_RS09285

Alanine and Aspartate Metabolism
1. D-Amino acid dehydrogenase (rxn08291_c0), EC 1.4.99.1
   H2O + FAD + H+ + D-Alanine <-> NH3 + Pyruvate + FADH2  (cytosol)
   Genes: BVL33_RS09230

Lipids
1. acyl-CoA dehydrogenase (hexadecanoyl-CoA) (rxn05732_c0)
   NADH + H+ + (2E)-Hexadecenoyl-CoA -> NAD + Palmitoyl-CoA  (cytosol)
   Genes: BVL33_RS10730 and BVL33_RS01335 and BVL33_RS08135

ATP biosynthesis
1. F(1)-ATPase (rxn10042_c0), EC 3.6.3.14, 7.1.2.2
   ADP [cytosol] + Phosphate [cytosol] + 4 H+ [extracellular space] <-> H2O [cytosol] + ATP [cytosol] + 3 H+ [cytosol]
   Genes: BVL33_RS00390 and BVL33_RS00415 and BVL33_RS00395 and BVL33_RS00380 and BVL33_RS00385 and BVL33_RS00375

adenosylcobalamin biosynthesis II (aerobic)
1. S-adenosyl-L-methionine:uroporphyrinogen-III C-methyltransferase (rxn05005_c0), EC 2.1.1.107
   S-Adenosyl-L-methionine + UroporphyrinogenIII <-> S-Adenosyl-homocysteine + H+ + Precorrin 1  (cytosol)
   Genes: BVL33_RS13720
2. S-adenosyl-L-methionine:precorrin-1 C-methyltransferase (rxn05006_c0), EC 2.1.1.107
   S-Adenosyl-L-methionine + Precorrin 1 <-> S-Adenosyl-homocysteine + Precorrin 2  (cytosol)
   Genes: BVL33_RS13720

D-Alanine metabolism
1. alanine racemase (rxn00283_c0), EC 5.1.1.1
   L-Alanine <-> D-Alanine  (cytosol)
   Genes: BVL33_RS12155
2. D-AlanineD-Alanine ligase (ADP-forming) (rxn00851_c0), EC 6.3.2.4
   ATP + 2 D-Alanine -> ADP + Phosphate + H+ + Ala-Ala  (cytosol)

superpathway of methylglyoxal degradation
1. D-lactate dehydrogenase (rxn08783_c0), EC 1.1.-.-, 1.1.2.4, 1.1.5.-
   D-Lactate + Ubiquinone-8 -> Pyruvate + Ubiquinol-8  (cytosol)
   Genes: BVL33_RS08630

aerobic respiration I (cytochrome c)
1. dihydronicotinamide adenine dinucleotide-coenzyme Q reductase (rxn08975_c0), EC 1.6.5.2, 1.6.5.3, 1.6.5.9
   NADH + H+ + Ubiquinone-8 -> NAD + Ubiquinol-8  (cytosol)
   Genes: BVL33_RS13065
2. fumarate reductase complex (i.e. FRD, involved in anaerobic respiration, repressed in aerobic respiration) (rxn09272_c0), EC 1.3.5.1, 1.3.99.1
   Succinate + Ubiquinone-8 <-> Fumarate + Ubiquinol-8  (cytosol)
   Genes: BVL33_RS13590 or (BVL33_RS13600 and BVL33_RS13595) or (BVL33_RS13585 and BVL33_RS13590)

Synthesis and degradation of ketone bodies
1. (S)-3-hydroxy-3-methylglutaryl-CoA acetoacetate-lyase (acetyl-CoA-forming) (rxn00991_c0), EC 4.1.3.4
   HMG-CoA <-> Acetyl-CoA + Acetoacetate  (cytosol)
   Genes: BVL33_RS09840
2. succinyl-CoA:acetoacetate CoA-transferase (rxn00290_c0), EC 2.8.3.5
   Succinyl-CoA + Acetoacetate <-> Succinate + Acetoacetyl-CoA  (cytosol)
   Genes: BVL33_RS09780

pyruvate fermentation to hexanol (engineered)
1. trans-2-hexenoyl-CoA  reductase (NAD+) (rxn10010_c0), EC 1.3.1.44
   NADH + H+ + (2E)-Hexenoyl-CoA -> NAD + Hexanoyl-CoA  (cytosol)
   Genes: BVL33_RS10730 and BVL33_RS01335 and BVL33_RS08135

long-chain fatty acid activation
1. acyl-coenzyme A ligase (rxn09449_c0), EC 6.2.1.3
   ATP + CoA + ocdca -> PPi + AMP + H+ + strcoa  (cytosol)
   Genes: BVL33_RS15390 and BVL33_RS09810 and BVL33_RS00100
2. acyl-coenzyme A ligase (rxn05736_c0), EC 6.2.1.3
   ATP + CoA + Myristic acid -> PPi + AMP + H+ + Myristoyl-CoA  (cytosol)
   Genes: BVL33_RS15390 and BVL33_RS09810 and BVL33_RS00100

L-valine degradation I
1. isobutyryl-CoA dehydrogenase (rxn01924_c0), EC 1.3.8.-
   FADH2 + Methacrylyl-CoA -> FAD + H+ + Isobutyryl-CoA  (cytosol)
   Genes: BVL33_RS09345

Valine, leucine, and isoleucine metabolism
1. 3-Hydroxy-2-methylpropanoate:NAD+ oxidoreductase (rxn01480_c0), EC 1.1.1.31
   NAD + 3-Hydroxyisobutyrate <-> NADH + H+ + 3-Oxo-2-methylpropanoate  (cytosol)
   Genes: BVL33_RS09515 or (BVL33_RS10980 and BVL33_RS15885 and BVL33_RS14410)
2. 3-isopropylmalate dehydrogenase (rxn13022_c0)
   NAD + 2-Isopropylmalate -> NADH + CO2 + 4MOP  (cytosol)

Carbon fixation pathways in prokaryotes
1. Succinate:(acceptor) oxidoreductase (rxn00288_c0), EC 1.3.99.1
   Fumarate + FADH2 -> FAD + Succinate + H+  (cytosol)
   Genes: BVL33_RS13600 or BVL33_RS13595 or (BVL33_RS13585 and BVL33_RS13590)

superpathway of cytosolic glycolysis (plants), pyruvate dehydrogenase and TCA cycle
1. 2-Oxoglutarate dehydrogenase complex (rxn08094_c0), EC 1.2.1.M9, 1.2.4.2, 1.8.1.4
   NAD + CoA + 2-Oxoglutarate <-> NADH + CO2 + Succinyl-CoA  (cytosol)
   Genes: BVL33_RS13580 or BVL33_RS13570 or BVL33_RS13575

Channel-type facilitator
1. potassium transport out via proton antiport (rxn05596_c0), EC 2.A.37.-.-
   H+ [extracellular space] + K+ [cytosol] <-> H+ [cytosol] + K+ [extracellular space]
   Genes: BVL33_RS10240 or BVL33_RS10235

Nucleotide Metabolism
1. adenylate kinase (Inorganic triphosphate) (rxn10052_c0)
   AMP + Triphosphate <-> ADP + PPi  (cytosol)
   Genes: BVL33_RS12815

Aminobenzoate degradation
1. 4-Nitrophenyl phosphate phosphohydrolase (rxn02166_c0), EC 3.1.3.1, 3.1.3.2, 3.1.3.41
   H2O + 4-Nitrophenyl phosphate -> Phosphate + PNP  (cytosol)
   Genes: BVL33_RS02610 and BVL33_RS00140
2. (S)-2-Hydroxy-2-(4-hydroxyphenyl)acetate:oxygen 1-oxidoreductase (rxn01934_c0), EC 1.1.3.19
   CO2 + H2O2 + p-Hydroxybenzaldehyde -> O2 + H+ + (S)-4-Hydroxymandelate  (cytosol)

superpathway of histidine, purine, and pyrimidine biosynthesis
1. (S)-dihydroorotate:quinone oxidoreductase (rxn08335_c0), EC 1.3.3.1, 1.3.5.2
   S-Dihydroorotate + Ubiquinone-8 -> Orotate + Ubiquinol-8  (cytosol)
   Genes: BVL33_RS11610

Transport, Outer Membrane Porin
1. Potassium uptake (rxn05206_c0), EC 1.A.1.-.-
   K+ [extracellular space] <-> K+ [cytosol]
   Genes: BVL33_RS04840

Respiration
1. Ferredoxin:NADP+ oxidoreductase (rxn05937_c0), EC 1.18.1.2
   NADP + H+ + Reducedferredoxin <-> NADPH + Oxidizedferredoxin  (cytosol)
   Genes: BVL33_RS05365 and BVL33_RS10820

superpathway of purine nucleotides de novo biosynthesis II
1. glycinamide ribonucleotide transformylase (rxn04783_c0), EC 2.1.2.-
   ATP + Formate + GAR -> ADP + Phosphate + H+ + N-Formyl-GAR  (cytosol)
   Genes: BVL33_RS11470

Fatty acid activation
1. fatty-acid--CoA ligase (octadecenoate) (rxn09448_c0)
   ATP + CoA + octadecenoate -> PPi + AMP + Octadecenoyl-CoA  (cytosol)
   Genes: BVL33_RS15390 and BVL33_RS09810 and BVL33_RS00100

Biosynthesis of vancomycin group antibiotics
1. 4-hydroxyphenylpyruvate:oxygen oxidoreductase (decarboxylating) (rxn11674_c0), EC 1.13.11.46
   CO2 + (S)-4-Hydroxymandelate -> O2 + p-hydroxyphenylpyruvate  (cytosol)

Threonine and Lysine Metabolism
1. diaminopimelate dehydrogenase (rxn10484_c0)
   NADPH + NH3 + 2 H+ + tetrahydrodipicolinate -> NADP + meso-2,6-Diaminopimelate  (cytosol)

Lipid A-core biosynthesis (E. coli K-12)
1. heptosyltransferase I (LPS core synthesis) (rxn08710_c0), EC 2.4.-.-
   3 H+ + kdo2-lipid a + ADP-L-glycero-D-manno-heptose -> ADP + heptosyl-kdo2-lipidA  (cytosol)
2. heptosyltransferase II (LPS core synthesis) (rxn08711_c0), EC 2.-.-.-
   ADP-L-glycero-D-manno-heptose + heptosyl-kdo2-lipidA -> ADP + heptosyl-heptosyl-kdo2-lipidA  (cytosol)

Teichoic acid biosynthesis
1. trans-hexaprenyltranstransferase (rxn03891_c0), EC 2.5.1.-, 2.5.1.30
   Isopentenyldiphosphate + all-trans-Hexaprenyl diphosphate -> PPi + H+ + all-trans-Heptaprenyl diphosphate  (cytosol)

L-lysine biosynthesis I
1. L-Aspartate-4-semialdehyde hydro-lyase (adding pyruvate and cyclizing) (rxn01644_c0), EC 4.2.1.52
   Pyruvate + L-Aspartate4-semialdehyde -> 2 H2O + H+ + Dihydrodipicolinate  (cytosol)

Fatty acid synthesis
1. Fatty acid biosynthesis (n-C18:0) (rxn10954_c0)
   16 NADPH + 15 H+ + Acetoacetyl-ACP + 7 Malonyl-acyl-carrierprotein- -> 8 H2O + 16 NADP + 7 CO2 + 7 ACP + Octadecanoyl-ACP  (cytosol)